One subsystem of reduced_model_S33 (LewisLabUCSD/iCHO3K), a genome-scale metabolic model of an organism or community that the file does not name: 320 reactions and 71 genes (part 1 of 2).

1. 11-deoxycorticosterone intracellular transport
   11-deoxycorticosterone [cytosol] ⇌ 11-deoxycorticosterone [mitochondrion]

2. transport of 3aib D into mitochondria
   d-3-amino-isobutanoate [cytosol] ⇌ d-3-amino-isobutanoate [mitochondrion]

3. 3-methyl-2-oxobutanoate mitochondrial transport via proton symport
   proton [cytosol] + 3-methyl-2-oxobutanoate [cytosol] ⇌ proton [mitochondrion] + 3-methyl-2-oxobutanoate [mitochondrion]

4. 3-Methyl-2-oxopentanoate mitochondrial transport via proton symport
   proton [cytosol] + (s)-3-methyl-2-oxopentanoate [cytosol] ⇌ proton [mitochondrion] + (s)-3-methyl-2-oxopentanoate [mitochondrion]

5. 4-methyl-2-oxopentanoate mitochondrial transport via proton symport
   proton [cytosol] + 4-methyl-2-oxopentanoate [cytosol] ⇌ proton [mitochondrion] + 4-methyl-2-oxopentanoate [mitochondrion]

6. 4-methylpentanal transport (mitochondria)
   4-methylpentanal [cytosol] ⇌ 4-methylpentanal [mitochondrion]

7. Transport of 5, 8, 11, 14, 17-Eicosapentenoic Acid, Mitochondrial
   proton [cytosol] + 5,8,11,14,17-eicosapentenoic acid [mitochondrion] → proton [mitochondrion] + 5,8,11,14,17-eicosapentenoic acid [cytosol]
   Genes: Ucp1

8. Acetoacetate mitochondrial transport via H+ symport
   proton [cytosol] + acetoacetate [cytosol] ⇌ proton [mitochondrion] + acetoacetate [mitochondrion]
   Genes: Slc16a1

9. acetaldehyde mitochondrial diffusion
   acetaldehyde [mitochondrion] ⇌ acetaldehyde [cytosol]

10. acetone mitochondrial transport via proton symport
   proton [cytosol] + Acetone [cytosol] ⇌ proton [mitochondrion] + Acetone [mitochondrion]
   Genes: Slc16a1

11. O-acetylcarnintine transport into mitochondria via diffusion
   o acetylcarnitine c9h17no4 [cytosol] → o acetylcarnitine c9h17no4 [mitochondrion]
   Genes: Slc25a20

12. Mitochondrial Carrier (Mc) Tcdb:2.A.29.8.3
   o acetylcarnitine c9h17no4 [cytosol] + l-carnitine [mitochondrion] ⇌ o acetylcarnitine c9h17no4 [mitochondrion] + l-carnitine [cytosol]
   Genes: Slc25a20

13. HMR 2603
   l-carnitine [cytosol] + Lauroylcarnitine [mitochondrion] ⇌ l-carnitine [mitochondrion] + Lauroylcarnitine [cytosol]
   Genes: Slc25a20

14. L-carnitine transport out of mitochondria via diffusion
   l-carnitine [mitochondrion] → l-carnitine [cytosol]
   Genes: Slc25a20

15. HMR_2606
   l-carnitine [cytosol] + tridecanoylcarnitine [mitochondrion] ⇌ l-carnitine [mitochondrion] + tridecanoylcarnitine [cytosol]
   Genes: Slc25a20

16. Carnitine O-Acetyltransferase
   coenzyme a + Lauroylcarnitine ⇌ l-carnitine + dodecanoyl-coa (n-c12:0coa)  (mitochondrion)
   Genes: Crat or Cpt2

17. Carnitine O-Acetyltransferase
   coenzyme a + tridecanoylcarnitine ⇌ l-carnitine + tridecanoyl coenzyme a  (mitochondrion)
   Genes: Crat or Cpt2

18. HMR 2609
   l-carnitine [cytosol] + tetradecanoylcarnitine [mitochondrion] ⇌ l-carnitine [mitochondrion] + tetradecanoylcarnitine [cytosol]
   Genes: Slc25a20

19. Carnitine O-Acetyltransferase
   2 proton + l-carnitine + 9e-tetradecenoyl coenzyme a ⇌ coenzyme a + tetradecanoylcarnitine  (mitochondrion)
   Genes: Crat or Cpt2

20. HMR_2616
   l-carnitine [cytosol] + tetradecenoylcarnitine(7) [mitochondrion] ⇌ l-carnitine [mitochondrion] + tetradecenoylcarnitine(7) [cytosol]
   Genes: Slc25a20

21. Carnitine O-Acetyltransferase
   l-carnitine + cis-7-tetradecenoyl-CoA ⇌ coenzyme a + tetradecenoylcarnitine(7)  (mitochondrion)
   Genes: Crat or Cpt2

22. HMR 2621
   l-carnitine [cytosol] + tetradecenoylcarnitine(9) [mitochondrion] ⇌ l-carnitine [mitochondrion] + tetradecenoylcarnitine(9) [cytosol]
   Genes: Slc25a20

23. Carnitine O-Acetyltransferase
   l-carnitine + (5Z)-tetradecenoyl-CoA(4-) ⇌ coenzyme a + tetradecenoylcarnitine(9)  (mitochondrion)
   Genes: Crat or Cpt2

24. HMR 2624
   l-carnitine [cytosol] + pendtadenoyl carnitine [mitochondrion] ⇌ l-carnitine [mitochondrion] + pendtadenoyl carnitine [cytosol]
   Genes: Slc25a20

25. HMR 2634
   l-carnitine [cytosol] + trans-hexadec-2-enoyl carnitine [mitochondrion] ⇌ l-carnitine [mitochondrion] + trans-hexadec-2-enoyl carnitine [cytosol]
   Genes: Slc25a20

26. Carnitine O-Acetyltransferase
   l-carnitine + 7z-hexadecenoyl coenzyme a ⇌ coenzyme a + trans-hexadec-2-enoyl carnitine  (mitochondrion)
   Genes: Crat or Cpt2

27. HMR 2644
   l-carnitine [cytosol] + heptadecanoyl carnitine [mitochondrion] ⇌ l-carnitine [mitochondrion] + heptadecanoyl carnitine [cytosol]
   Genes: Slc25a20

28. HMR_2655
   l-carnitine [cytosol] + stearoylcarnitine [mitochondrion] ⇌ l-carnitine [mitochondrion] + stearoylcarnitine [cytosol]
   Genes: Slc25a20

29. Carnitine O-Acetyltransferase
   l-carnitine + 13z-octadecenoyl coenzyme a ⇌ coenzyme a + octadecenoyl carnitine  (mitochondrion)
   Genes: Crat or Cpt2

30. Mitochondrial Carrier (Mc) Tcdb:2.A.29.8.3
   l-carnitine [mitochondrion] + octadecenoyl carnitine [cytosol] ⇌ l-carnitine [cytosol] + octadecenoyl carnitine [mitochondrion]
   Genes: Slc25a20

31. HMR 2661
   l-carnitine [cytosol] + Vaccenyl carnitine [mitochondrion] ⇌ l-carnitine [mitochondrion] + Vaccenyl carnitine [cytosol]
   Genes: Slc25a20

32. Carnitine O-Acetyltransferase
   coenzyme a + Vaccenyl carnitine ⇌ l-carnitine + cis-vaccenoyl CoA  (mitochondrion)
   Genes: Crat or Cpt2

33. HMR 2667
   l-carnitine [mitochondrion] + elaidic carnitine [cytosol] ⇌ l-carnitine [cytosol] + elaidic carnitine [mitochondrion]
   Genes: Slc25a20

34. HMR 2670
   l-carnitine [cytosol] + octadecenoylcarnitine(11) [mitochondrion] ⇌ l-carnitine [mitochondrion] + octadecenoylcarnitine(11) [cytosol]
   Genes: Slc25a20

35. Carnitine O-Acetyltransferase
   l-carnitine + 9e-octadecenoic acid ⇌ coenzyme a + elaidic carnitine  (mitochondrion)
   Genes: Crat or Cpt2

36. Carnitine O-Acetyltransferase
   l-carnitine + (7Z)-octadecenoyl-CoA ⇌ coenzyme a + octadecenoylcarnitine(11)  (mitochondrion)
   Genes: Crat or Cpt2

37. HMR 2673
   l-carnitine [mitochondrion] + linoelaidyl carnitine [cytosol] ⇌ l-carnitine [cytosol] + linoelaidyl carnitine [mitochondrion]
   Genes: Slc25a20

38. HMR 2676
   l-carnitine [cytosol] + nonadecanoylcarnitine [mitochondrion] ⇌ l-carnitine [mitochondrion] + nonadecanoylcarnitine [cytosol]
   Genes: Slc25a20

39. Carnitine O-Acetyltransferase
   coenzyme a + nonadecanoylcarnitine ⇌ l-carnitine + nonadecanoyl coenzyme a  (mitochondrion)
   Genes: Crat or Cpt2

40. HMR 2679
   l-carnitine [cytosol] + arachidyl carnitine [mitochondrion] ⇌ l-carnitine [mitochondrion] + arachidyl carnitine [cytosol]
   Genes: Slc25a20

41. HMR 2682
   l-carnitine [cytosol] + eicosenoylcarnitine(7) [mitochondrion] ⇌ l-carnitine [mitochondrion] + eicosenoylcarnitine(7) [cytosol]
   Genes: Slc25a20

42. Carnitine O-Acetyltransferase
   l-carnitine + 13z-eicosenoyl coenzyme a ⇌ coenzyme a + eicosenoylcarnitine(7)  (mitochondrion)
   Genes: Crat or Cpt2

43. HMR 2685
   l-carnitine [cytosol] + eicosenoylcarnitine(9) [mitochondrion] ⇌ l-carnitine [mitochondrion] + eicosenoylcarnitine(9) [cytosol]
   Genes: Slc25a20

44. Carnitine O-Acetyltransferase
   l-carnitine + 11z-eicosenoyl coenzyme a ⇌ coenzyme a + eicosenoylcarnitine(9)  (mitochondrion)
   Genes: Crat or Cpt2

45. HMR 2688
   l-carnitine [cytosol] + eicosenoylcarnitine(11) [mitochondrion] ⇌ l-carnitine [mitochondrion] + eicosenoylcarnitine(11) [cytosol]
   Genes: Slc25a20

46. Carnitine O-Acetyltransferase
   l-carnitine + 9z-eicosenoyl coenzyme a ⇌ coenzyme a + eicosenoylcarnitine(11)  (mitochondrion)
   Genes: Crat or Cpt2

47. HMR 2691
   l-carnitine [mitochondrion] + 8z,11z-eicosadienoylcarnitine [cytosol] ⇌ l-carnitine [cytosol] + 8z,11z-eicosadienoylcarnitine [mitochondrion]
   Genes: Slc25a20

48. Carnitine O-Acetyltransferase
   l-carnitine + 8z,11z-eicosadienoyl coenzyme a ⇌ coenzyme a + 8z,11z-eicosadienoylcarnitine  (mitochondrion)
   Genes: Crat or Cpt2

49. HMR 2695
   l-carnitine [mitochondrion] + 5z,8z,11z-eicosatrienoylcarnitine [cytosol] ⇌ l-carnitine [cytosol] + 5z,8z,11z-eicosatrienoylcarnitine [mitochondrion]
   Genes: Slc25a20

50. Carnitine O-Acetyltransferase
   l-carnitine + 5z,8z,11z-eicosatrienoyl coenzyme a ⇌ coenzyme a + 5z,8z,11z-eicosatrienoylcarnitine  (mitochondrion)
   Genes: Crat or Cpt2

51. HMR 2700
   l-carnitine [cytosol] + heneicosanoylcarnitine [mitochondrion] ⇌ l-carnitine [mitochondrion] + heneicosanoylcarnitine [cytosol]
   Genes: Slc25a20

52. Carnitine O-Acetyltransferase
   coenzyme a + heneicosanoylcarnitine ⇌ l-carnitine + heneicosanoyl coenzyme a  (mitochondrion)
   Genes: Crat or Cpt2

53. HMR 2703
   l-carnitine [cytosol] + docosanoylcarnitine [mitochondrion] ⇌ l-carnitine [mitochondrion] + docosanoylcarnitine [cytosol]
   Genes: Slc25a20

54. Carnitine O-Acetyltransferase
   coenzyme a + docosanoylcarnitine ⇌ l-carnitine + docosanoyl coenzyme a  (mitochondrion)
   Genes: Crat or Cpt2

55. HMR 2706
   l-carnitine [cytosol] + docosenoylcarnitine [mitochondrion] ⇌ l-carnitine [mitochondrion] + docosenoylcarnitine [cytosol]
   Genes: Slc25a20

56. Carnitine O-Acetyltransferase
   l-carnitine + Docosenoyl-CoA ⇌ coenzyme a + docosenoylcarnitine  (mitochondrion)
   Genes: Crat or Cpt2

57. HMR 2709
   l-carnitine [cytosol] + docosenoylcarnitine(11) [mitochondrion] ⇌ l-carnitine [mitochondrion] + docosenoylcarnitine(11) [cytosol]
   Genes: Slc25a20

58. Carnitine O-Acetyltransferase
   l-carnitine + 11z-docosenoyl coenzyme a ⇌ coenzyme a + docosenoylcarnitine(11)  (mitochondrion)
   Genes: Crat or Cpt2

59. HMR 2712
   l-carnitine [cytosol] + octadecatrienoylcarnitine [mitochondrion] ⇌ l-carnitine [mitochondrion] + octadecatrienoylcarnitine [cytosol]
   Genes: Slc25a20

60. Carnitine O-Acetyltransferase
   coenzyme a + octadecatrienoylcarnitine ⇌ l-carnitine + (9Z,12Z,15Z-Octadecatrienoyl) coenzyme A  (mitochondrion)
   Genes: Crat or Cpt2

61. HMR 2715
   l-carnitine [mitochondrion] + stearidonyl carnitine [cytosol] ⇌ l-carnitine [cytosol] + stearidonyl carnitine [mitochondrion]
   Genes: Slc25a20

62. HMR 2718
   l-carnitine [mitochondrion] + eicosatetranoyl carnitine [cytosol] ⇌ l-carnitine [cytosol] + eicosatetranoyl carnitine [mitochondrion]
   Genes: Slc25a20

63. HMR 2722
   l-carnitine [mitochondrion] + O-timnodonyl-L-carnitine [cytosol] ⇌ l-carnitine [cytosol] + O-timnodonyl-L-carnitine [mitochondrion]
   Genes: Slc25a20

64. HMR 2727
   l-carnitine [mitochondrion] + clupanodonyl carnitine [cytosol] ⇌ l-carnitine [cytosol] + clupanodonyl carnitine [mitochondrion]
   Genes: Slc25a20

65. HMR 2731
   l-carnitine [cytosol] + cervonyl carnitine [mitochondrion] ⇌ l-carnitine [mitochondrion] + cervonyl carnitine [cytosol]
   Genes: Slc25a20

66. HMR 2734
   l-carnitine [mitochondrion] + 11z,14z,17z-eicosatrienoylcarnitine [cytosol] ⇌ l-carnitine [cytosol] + 11z,14z,17z-eicosatrienoylcarnitine [mitochondrion]
   Genes: Slc25a20

67. Carnitine O-Acetyltransferase
   l-carnitine + 11z,14z,17z-eicosatrienoyl coenzyme a ⇌ coenzyme a + 11z,14z,17z-eicosatrienoylcarnitine  (mitochondrion)
   Genes: Crat or Cpt2

68. HMR 2737
   l-carnitine [mitochondrion] + 13z,16z,19z-docosatrienoylcarnitine [cytosol] ⇌ l-carnitine [cytosol] + 13z,16z,19z-docosatrienoylcarnitine [mitochondrion]
   Genes: Slc25a20

69. Carnitine O-Acetyltransferase
   l-carnitine + 13z,16z,19z-docosatrienoyl coenzyme a ⇌ coenzyme a + 13z,16z,19z-docosatrienoylcarnitine  (mitochondrion)
   Genes: Crat or Cpt2

70. HMR 2740
   l-carnitine [mitochondrion] + 10z,13z,16z,19z-docosatetraenoylcarnitine [cytosol] ⇌ l-carnitine [cytosol] + 10z,13z,16z,19z-docosatetraenoylcarnitine [mitochondrion]
   Genes: Slc25a20

71. Carnitine O-Acetyltransferase
   l-carnitine + 10z,13z,16z,19z-docosatetraenoyl coenzyme a ⇌ coenzyme a + 10z,13z,16z,19z-docosatetraenoylcarnitine  (mitochondrion)
   Genes: Crat or Cpt2

72. HMR_2744
   l-carnitine [cytosol] + linoleyl carnitine [mitochondrion] ⇌ l-carnitine [mitochondrion] + linoleyl carnitine [cytosol]
   Genes: Slc25a20

73. HMR_2748
   l-carnitine [cytosol] + gamma-linolenyl carnitine [mitochondrion] ⇌ l-carnitine [mitochondrion] + gamma-linolenyl carnitine [cytosol]
   Genes: Slc25a20

74. HMR 2753
   l-carnitine [cytosol] + O-dihomo-gamma-linolenyl-L-carnitine [mitochondrion] ⇌ l-carnitine [mitochondrion] + O-dihomo-gamma-linolenyl-L-carnitine [cytosol]
   Genes: Slc25a20

75. HMR 2757
   l-carnitine [cytosol] + c20:4 carnitine [mitochondrion] ⇌ l-carnitine [mitochondrion] + c20:4 carnitine [cytosol]
   Genes: Slc25a20

76. HMR 2760
   l-carnitine [cytosol] + Docosa-4,7,10,13,16-pentaenoyl carnitine [mitochondrion] ⇌ l-carnitine [mitochondrion] + Docosa-4,7,10,13,16-pentaenoyl carnitine [cytosol]
   Genes: Slc25a20

77. HMR 2764
   l-carnitine [mitochondrion] + Docosa-4,7,10,13,16-pentaenoyl carnitine [cytosol] ⇌ l-carnitine [cytosol] + Docosa-4,7,10,13,16-pentaenoyl carnitine [mitochondrion]
   Genes: Slc25a20

78. HMR 2769
   l-carnitine [cytosol] + 11z,14z-eicosadienoylcarnitine [mitochondrion] ⇌ l-carnitine [mitochondrion] + 11z,14z-eicosadienoylcarnitine [cytosol]
   Genes: Slc25a20

79. Carnitine O-Acetyltransferase
   l-carnitine + (11z,14z)-icosadienoyl coenzyme a ⇌ coenzyme a + 11z,14z-eicosadienoylcarnitine  (mitochondrion)
   Genes: Crat or Cpt2

80. HMR 2772
   l-carnitine [mitochondrion] + 13z,16z-docosadienoylcarnitine [cytosol] ⇌ l-carnitine [cytosol] + 13z,16z-docosadienoylcarnitine [mitochondrion]
   Genes: Slc25a20

81. Carnitine O-Acetyltransferase
   l-carnitine + 13z,16z-docosadienoyl coenzyme a ⇌ coenzyme a + proton + 13z,16z-docosadienoylcarnitine  (mitochondrion)
   Genes: Crat or Cpt2

82. HMR 2775
   l-carnitine [mitochondrion] + 10z,13z,16z-docosatrienoylcarnitine [cytosol] ⇌ l-carnitine [cytosol] + 10z,13z,16z-docosatrienoylcarnitine [mitochondrion]
   Genes: Slc25a20

83. Carnitine O-Acetyltransferase
   l-carnitine + 10z,13z,16z-docosatrienoyl coenzyme a ⇌ coenzyme a + 10z,13z,16z-docosatrienoylcarnitine  (mitochondrion)
   Genes: Crat or Cpt2

84. carnitine/acyl carnitine translocase, peroxisome
   l-carnitine [cytosol] + c20:4 carnitine [peroxisome] → l-carnitine [peroxisome] + c20:4 carnitine [cytosol]

85. Mitochondrial Carrier (Mc) Tcdb:2.A.29.8.3
   l-carnitine [mitochondrion] + octanoyl carnitine [cytosol] ⇌ l-carnitine [cytosol] + octanoyl carnitine [mitochondrion]
   Genes: Slc25a20

86. Mitochondrial Carrier (Mc) Tcdb:2.A.29.8.3
   l-carnitine [mitochondrion] + L-Palmitoylcarnitine [cytosol] ⇌ l-carnitine [cytosol] + L-Palmitoylcarnitine [mitochondrion]
   Genes: Slc25a20

87. Mitochondrial Carrier (Mc) Tcdb:2.A.29.8.3
   l-carnitine [mitochondrion] + propionyl-carnitine [cytosol] ⇌ l-carnitine [cytosol] + propionyl-carnitine [mitochondrion]
   Genes: Slc25a20

88. Mitochondrial Carrier (Mc) Tcdb:2.A.29.8.3
   butyryl carnitine [cytosol] + l-carnitine [mitochondrion] ⇌ l-carnitine [cytosol] + butyryl carnitine [mitochondrion]
   Genes: Slc25a20

89. acetate mitochondrial transport via proton symport
   proton [cytosol] + acetate [cytosol] ⇌ proton [mitochondrion] + acetate [mitochondrion]
   Genes: Slc16a1

90. adenosine facilated transport in mitochondria
   adenosine [cytosol] ⇌ adenosine [mitochondrion]
   Genes: LOC100754792

91. aldosterone intracellular transport
   aldstrn c [cytosol] ⇌ aldstrn c [mitochondrion]

92. S-Adenosyl-L-methionine reversible transport, mitochondrial
   s-adenosyl-l-methionine [cytosol] + s-adenosyl-l-homocysteine [mitochondrion] ⇌ s-adenosyl-l-homocysteine [cytosol] + s-adenosyl-l-methionine [mitochondrion]
   Genes: Slc25a26

93. L-asparagine transport, mitochondrial
   l-asparagine [cytosol] → l-asparagine [mitochondrion]

94. (R)-3-Hydroxybutanoate mitochondrial transport via H+ symport
   proton [cytosol] + (r)-3-hydroxybutanoate [cytosol] ⇌ proton [mitochondrion] + (r)-3-hydroxybutanoate [mitochondrion]

95. BiGGEx08
   nicotinamide [mitochondrion] ⇌ nicotinamide [extracellular space]
   Genes: Abcc4 or Abcc5

96. Butyrate mitochondrial transport via proton symport, reversible
   proton [cytosol] + butyrate (n-c4:0) [cytosol] ⇌ proton [mitochondrion] + butyrate (n-c4:0) [mitochondrion]
   Genes: Slc16a1

97. Cob(II)alamine transport, mitochondrial
   cob ii alamin c62h88con13o14p [cytosol] → cob ii alamin c62h88con13o14p [mitochondrion]
   Genes: Mmaa

98. choline transport via diffusion (cytosol to mitochondria)
   proton [mitochondrion] + choline c5h14no [cytosol] ⇌ proton [cytosol] + choline c5h14no [mitochondrion]
   Genes: Slc44a1

99. cholesterol intracellular transport
   chsterol c [lysosome] ⇌ chsterol c [mitochondrion]
   Genes: Stard3

100. cholesterol intracellular transport
   chsterol c [endoplasmic reticulum] ⇌ chsterol c [mitochondrion]
   Genes: Stard3

101. cholesterol intracellular transport
   chsterol c [cytosol] ⇌ chsterol c [mitochondrion]
   Genes: Stard3

102. CTP diffusion in mitochondrion
   ctp c9h12n3o14p3 [cytosol] ⇌ ctp c9h12n3o14p3 [mitochondrion]
   Genes: Slc25a36

103. Cyanide transport via diffusion (mitochondrial)
   hydrogen cyanide [cytosol] ⇌ hydrogen cyanide [mitochondrion]

104. cytidine facilated transport in mitochondria
   cytidine [cytosol] ⇌ cytidine [mitochondrion]
   Genes: LOC100754792

105. diacylglycerol mitochondrion transport
   Diacylglycerol [cytosol] → Diacylglycerol [mitochondrion]
   Genes: LOC100765800 or LOC100766093

106. deoxycytidine facilated transport in mitochondria
   deoxycytidine [cytosol] ⇌ deoxycytidine [mitochondrion]
   Genes: LOC100754792

107. lipid, flip-flop intracellular transport
   all trans decaprenyl diphosphate [cytosol] ⇌ all trans decaprenyl diphosphate [mitochondrion]

108. deoyguanosine transport in mitochondria
   deoxyguanosine [cytosol] ⇌ deoxyguanosine [mitochondrion]

109. D-lactate transport, mitochondrial
   proton [cytosol] + (r)-lactate [cytosol] ⇌ proton [mitochondrion] + (r)-lactate [mitochondrion]
   Genes: Slc16a1

110. dATP transport via ADP antiport
   adp c10h12n5o10p2 [mitochondrion] + datp c10h12n5o12p3 [cytosol] → adp c10h12n5o10p2 [cytosol] + datp c10h12n5o12p3 [mitochondrion]
   Genes: Slc25a19

111. dATP transport via ATP antiport
   atp c10h12n5o13p3 [mitochondrion] + datp c10h12n5o12p3 [cytosol] → atp c10h12n5o13p3 [cytosol] + datp c10h12n5o12p3 [mitochondrion]
   Genes: Slc25a19

112. dUTP transport via ADP antiport
   adp c10h12n5o10p2 [mitochondrion] + dutp c9h11n2o14p3 [cytosol] → adp c10h12n5o10p2 [cytosol] + dutp c9h11n2o14p3 [mitochondrion]
   Genes: Slc25a19

113. dUTP transport via ATP antiport
   atp c10h12n5o13p3 [mitochondrion] + dutp c9h11n2o14p3 [cytosol] → atp c10h12n5o13p3 [cytosol] + dutp c9h11n2o14p3 [mitochondrion]
   Genes: Slc25a19

114. dTTP transport via ATP antiport
   atp c10h12n5o13p3 [mitochondrion] + dttp c10h13n2o14p3 [cytosol] → atp c10h12n5o13p3 [cytosol] + dttp c10h13n2o14p3 [mitochondrion]
   Genes: Slc25a19

115. dTTP transport via ADP antiport
   adp c10h12n5o10p2 [mitochondrion] + dttp c10h13n2o14p3 [cytosol] → adp c10h12n5o10p2 [cytosol] + dttp c10h13n2o14p3 [mitochondrion]
   Genes: Slc25a19

116. dCTP transport via ADP antiport
   adp c10h12n5o10p2 [mitochondrion] + dctp c9h12n3o13p3 [cytosol] → adp c10h12n5o10p2 [cytosol] + dctp c9h12n3o13p3 [mitochondrion]
   Genes: Slc25a19

117. dCTP transport via ATP antiport
   atp c10h12n5o13p3 [mitochondrion] + dctp c9h12n3o13p3 [cytosol] → atp c10h12n5o13p3 [cytosol] + dctp c9h12n3o13p3 [mitochondrion]
   Genes: Slc25a19

118. dGTP transport via ATP antiport
   atp c10h12n5o13p3 [mitochondrion] + dgtp c10h12n5o13p3 [cytosol] → atp c10h12n5o13p3 [cytosol] + dgtp c10h12n5o13p3 [mitochondrion]
   Genes: Slc25a19

119. dGTP transport via ADP antiport
   adp c10h12n5o10p2 [mitochondrion] + dgtp c10h12n5o13p3 [cytosol] → adp c10h12n5o10p2 [cytosol] + dgtp c10h12n5o13p3 [mitochondrion]
   Genes: Slc25a19

120. iron (II) transport
   proton [cytosol] + iron (fe2+) [cytosol] → proton [mitochondrion] + iron (fe2+) [mitochondrion]
   Genes: Slc25a37 or Slc25a28

121. formate mitochondrial transport
   formate [mitochondrion] ⇌ formate [cytosol]

122. Fumarate:sulfite antiport, mitochondrial
   fumarate [cytosol] + sulfite [mitochondrion] ⇌ sulfite [cytosol] + fumarate [mitochondrion]
   Genes: Slc25a10

123. Fumarate:sulfate antiport, mitochondrial
   fumarate [cytosol] + sulfate [mitochondrion] ⇌ sulfate [cytosol] + fumarate [mitochondrion]
   Genes: Slc25a10

124. fumarate transport, mitochondrial
   fumarate [cytosol] + phosphate [mitochondrion] ⇌ phosphate [cytosol] + fumarate [mitochondrion]
   Genes: Slc25a10

125. Fumarate:thiosulfate antiport, mitochondrial
   fumarate [cytosol] + thiosulfate [mitochondrion] ⇌ fumarate [mitochondrion] + thiosulfate [cytosol]
   Genes: Slc25a10

126. Dicarboxylate/tricarboxylate carrier (fum:succ), mitochondrial
   fumarate [cytosol] + succinate [mitochondrion] ⇌ succinate [cytosol] + fumarate [mitochondrion]
   Genes: Slc25a10

127. Dicarboxylate/tricarboxylate carrier (fum:mal-L), mitochondrial
   fumarate [cytosol] + (s)-malate(2-) [mitochondrion] ⇌ (s)-malate(2-) [cytosol] + fumarate [mitochondrion]
   Genes: Slc25a10

128. alpha-ketoglutarate/malate transporter
   2-oxoglutarate [mitochondrion] + (s)-malate(2-) [cytosol] ⇌ 2-oxoglutarate [cytosol] + (s)-malate(2-) [mitochondrion]
   Genes: Slc25a11 or Slc25a10

129. Mitochondrial Carrier (MC) TCDB:2.A.29.7.2
   2-oxoglutarate [cytosol] + cis-aconitate [mitochondrion] ⇌ 2-oxoglutarate [mitochondrion] + cis-aconitate [cytosol]
   Genes: Slc25a1

130. Mitochondrial Carrier (MC) TCDB:2.A.29.7.2
   cis-aconitate [cytosol] + citrate [mitochondrion] ⇌ citrate [cytosol] + cis-aconitate [mitochondrion]
   Genes: Slc25a1

131. Mitochondrial Carrier (MC) TCDB:2.A.29.7.2
   cis-aconitate [cytosol] + isocitrate [mitochondrion] ⇌ cis-aconitate [mitochondrion] + isocitrate [cytosol]
   Genes: Slc25a1

132. Mitochondrial Carrier (MC) TCDB:2.A.29.7.2
   cis-aconitate [mitochondrion] + (s)-malate(2-) [cytosol] ⇌ cis-aconitate [cytosol] + (s)-malate(2-) [mitochondrion]
   Genes: Slc25a1

133. Mitochondrial Carrier (MC) TCDB:2.A.29.7.2
   cis-aconitate [mitochondrion] + oxalate [cytosol] ⇌ cis-aconitate [cytosol] + oxalate [mitochondrion]
   Genes: Slc25a1

134. Mitochondrial Carrier (MC) TCDB:2.A.29.7.2
   cis-aconitate [mitochondrion] + phosphoenolpyruvate [cytosol] ⇌ cis-aconitate [cytosol] + phosphoenolpyruvate [mitochondrion]
   Genes: Slc25a1

135. Mitochondrial Carrier (MC) TCDB:2.A.29.7.2
   succinate [cytosol] + cis-aconitate [mitochondrion] ⇌ succinate [mitochondrion] + cis-aconitate [cytosol]
   Genes: Slc25a1

136. succinate transport, mitochondrial
   succinate [cytosol] + phosphate [mitochondrion] ⇌ phosphate [cytosol] + succinate [mitochondrion]
   Genes: Slc25a10

137. Dicarboxylate/tricarboxylate carrier (akg:succ), mitochondrial
   2-oxoglutarate [cytosol] + succinate [mitochondrion] ⇌ 2-oxoglutarate [mitochondrion] + succinate [cytosol]
   Genes: Slc25a10

138. Transport of Glutarate, Mitochondrial
   2-oxoglutarate [mitochondrion] + glutarate [cytosol] ⇌ 2-oxoglutarate [cytosol] + glutarate [mitochondrion]
   Genes: Slc22a8

139. Mitochondrial Carrier (MC) TCDB:2.A.29.7.2
   2-oxoglutarate [cytosol] + citrate [mitochondrion] ⇌ 2-oxoglutarate [mitochondrion] + citrate [cytosol]
   Genes: Slc25a1

140. Mitochondrial Carrier (MC) TCDB:2.A.29.7.2
   2-oxoglutarate [cytosol] + cis-aconitate(3-); (1z)-prop-1-ene-1,2,3-tricarboxylat [mitochondrion] ⇌ 2-oxoglutarate [mitochondrion] + cis-aconitate(3-); (1z)-prop-1-ene-1,2,3-tricarboxylat [cytosol]
   Genes: Slc25a1

141. Mitochondrial Carrier (MC) TCDB:2.A.29.7.2
   citrate [mitochondrion] + cis-aconitate(3-); (1z)-prop-1-ene-1,2,3-tricarboxylat [cytosol] ⇌ citrate [cytosol] + cis-aconitate(3-); (1z)-prop-1-ene-1,2,3-tricarboxylat [mitochondrion]
   Genes: Slc25a1

142. Mitochondrial Carrier (MC) TCDB:2.A.29.7.2
   succinate [cytosol] + cis-aconitate(3-); (1z)-prop-1-ene-1,2,3-tricarboxylat [mitochondrion] ⇌ succinate [mitochondrion] + cis-aconitate(3-); (1z)-prop-1-ene-1,2,3-tricarboxylat [cytosol]
   Genes: Slc25a1

143. Mitochondrial Carrier (MC) TCDB:2.A.29.7.2
   (s)-malate(2-) [cytosol] + cis-aconitate(3-); (1z)-prop-1-ene-1,2,3-tricarboxylat [mitochondrion] ⇌ (s)-malate(2-) [mitochondrion] + cis-aconitate(3-); (1z)-prop-1-ene-1,2,3-tricarboxylat [cytosol]
   Genes: Slc25a1

144. Mitochondrial Carrier (MC) TCDB:2.A.29.7.2
   oxalate [cytosol] + cis-aconitate(3-); (1z)-prop-1-ene-1,2,3-tricarboxylat [mitochondrion] ⇌ oxalate [mitochondrion] + cis-aconitate(3-); (1z)-prop-1-ene-1,2,3-tricarboxylat [cytosol]
   Genes: Slc25a1

145. Mitochondrial Carrier (MC) TCDB:2.A.29.7.2
   proton [cytosol] + 2-oxoglutarate [mitochondrion] + cis-aconitate(3-); (1z)-prop-1-ene-1,2,3-tricarboxylat [cytosol] → proton [mitochondrion] + 2-oxoglutarate [cytosol] + cis-aconitate(3-); (1z)-prop-1-ene-1,2,3-tricarboxylat [mitochondrion]
   Genes: Slc25a1

146. Mitochondrial Carrier (MC) TCDB:2.A.29.7.2
   phosphoenolpyruvate [cytosol] + cis-aconitate(3-); (1z)-prop-1-ene-1,2,3-tricarboxylat [mitochondrion] ⇌ phosphoenolpyruvate [mitochondrion] + cis-aconitate(3-); (1z)-prop-1-ene-1,2,3-tricarboxylat [cytosol]
   Genes: Slc25a1

147. Mitochondrial Carrier (MC) TCDB:2.A.29.7.2
   proton [cytosol] + succinate [mitochondrion] + cis-aconitate(3-); (1z)-prop-1-ene-1,2,3-tricarboxylat [cytosol] → proton [mitochondrion] + succinate [cytosol] + cis-aconitate(3-); (1z)-prop-1-ene-1,2,3-tricarboxylat [mitochondrion]
   Genes: Slc25a1

148. Mitochondrial Carrier (MC) TCDB:2.A.29.2.2
   succinate [cytosol] + sulfate [mitochondrion] ⇌ succinate [mitochondrion] + sulfate [cytosol]
   Genes: Slc25a10

149. Malate:sulfate antiport, mitochondrial
   sulfate [mitochondrion] + (s)-malate(2-) [cytosol] ⇌ sulfate [cytosol] + (s)-malate(2-) [mitochondrion]
   Genes: Slc25a10

150. citrate transport, mitochondrial
   citrate [cytosol] + (s)-malate(2-) [mitochondrion] ⇌ citrate [mitochondrion] + (s)-malate(2-) [cytosol]
   Genes: Slc25a1

151. citrate transport, mitochondrial
   citrate [cytosol] + phosphoenolpyruvate [mitochondrion] ⇌ citrate [mitochondrion] + phosphoenolpyruvate [cytosol]
   Genes: Slc25a1

152. Citrate/succinate carrier, mitochondrial
   succinate [mitochondrion] + citrate [cytosol] ⇌ succinate [cytosol] + citrate [mitochondrion]
   Genes: Slc25a1

153. Isocitrate/citrate carrier, mitochondrial
   citrate [cytosol] + isocitrate [mitochondrion] ⇌ citrate [mitochondrion] + isocitrate [cytosol]
   Genes: Slc25a1

154. Mitochondrial Carrier (MC) TCDB:2.A.29.7.2
   citrate [mitochondrion] + oxalate [cytosol] ⇌ citrate [cytosol] + oxalate [mitochondrion]
   Genes: Slc25a1

155. HMR 4964
   proton [cytosol] + citrate [cytosol] + (s)-malate(2-) [mitochondrion] → proton [mitochondrion] + citrate [mitochondrion] + (s)-malate(2-) [cytosol]
   Genes: Slc25a1

156. Malate:sulfite antiport, mitochondrial
   sulfite [mitochondrion] + (s)-malate(2-) [cytosol] ⇌ sulfite [cytosol] + (s)-malate(2-) [mitochondrion]
   Genes: Slc25a10

157. malate transport, mitochondrial
   phosphate [mitochondrion] + (s)-malate(2-) [cytosol] ⇌ phosphate [cytosol] + (s)-malate(2-) [mitochondrion]
   Genes: Slc25a10

158. Malate:thiosulfate antiport, mitochondrial
   thiosulfate [mitochondrion] + (s)-malate(2-) [cytosol] ⇌ (s)-malate(2-) [mitochondrion] + thiosulfate [cytosol]
   Genes: Slc25a10

159. Isocitrate/malate carrier, mitochondrial
   isocitrate [mitochondrion] + (s)-malate(2-) [cytosol] ⇌ isocitrate [cytosol] + (s)-malate(2-) [mitochondrion]
   Genes: Slc25a1

Subsystem: TRANSPORT, MITOCHONDRIAL